1659.4 (emmamglass/PATHGENN), a genome-scale metabolic model of Actinomyces israelii: subsystems with one or two reactions
The model file names no subsystems; reactions are grouped by the subsystem or pathway that their identifiers have in BiGG, VMH, KEGG or MetaCyc, so a group may be only a fragment of its pathway.
The model names genes by KEGG entries, such as cceu:CBR64_09465. These are probably homologs, not this organism's own genes.

Phenylpropanoid biosynthesis
- beta-D-Glucosyl-2-coumarinate + H2O <-> beta-D-Glucose + 2-Coumarinate in the cytosol. Beta-D-Glucosyl-2-Coumarinate Glucohydrolase (EC 3.2.1.21), encoded by cceu:CBR64_09465 or now:GBF35_11770 or noa:BKM31_32915 or air:NCTC12972_02077 or tez:BKM78_05410.
- 5-Hydroxyferuloyl-CoA + S-Adenosyl-L-methionine <-> Sinapoyl-CoA + S-Adenosyl-homocysteine + H+ in the cytosol. S-Adenosyl-L-Methionine:Caffeoyl-Coa 3-O-Methyltransferase (EC 2.1.1.104), encoded by mhd:Marky_1547.

pyruvate fermentation to acetate and lactate I
- NAD + CoA + Pyruvate <-> CO2 + NADH + Acetyl-CoA in the cytosol. Pyruvate Dehydrogenase (EC 1.2.1.-, 1.2.1.M10, 1.2.4.1), encoded by fpla:A4U99_15015 or air:NCTC12972_00708 or cag:Cagg_1128 or air:NCTC12972_00735.

superpathway of cytosolic glycolysis (plants), pyruvate dehydrogenase and TCA cycle
- 2-Oxoglutarate + NAD + CoA <-> Succinyl-CoA + NADH + CO2 in the cytosol. 2-Oxoglutarate dehydrogenase complex (EC 1.2.1.M9, 1.2.4.2, 1.8.1.4), encoded by fpla:A4U99_15015 or cag:Cagg_1128 or air:NCTC12972_00735 or air:NCTC12972_00734 or air:NCTC12972_00272.

superpathway of (Kdo)2-lipid A biosynthesis
- D-Ribulose5-phosphate <-> D-Arabinose5-phosphate in the cytosol. D-Arabinose-5-Phosphate Aldose-Ketose-Isomerase (EC 5.3.1.13), encoded by metr:BSY238_981.

Biosynthesis of ansamycins
- Aminofructose 6-phosphate + ribose-5-phosphate <-> Iminoerythrose 4-phosphate + Sedoheptulose7-phosphate in the cytosol. 1-deoxy-1-imino-D-erythrose 4-phosphate synthase (EC 2.2.1.1), encoded by air:NCTC12972_01513.

Carbon fixation in photosynthetic organisms
- D-fructose-6-phosphate + Glyceraldehyde3-phosphate <-> D-Erythrose4-phosphate + D-Xylulose5-phosphate in the cytosol. Transketolase, Putative (EC 2.2.1.1), encoded by air:NCTC12972_01513.
- Glycerone-phosphate + D-Erythrose4-phosphate <-> Sedoheptulose 1,7-bisphosphate in the cytosol. Sedoheptulose 1,7-Bisphosphate D-Glyceraldehyde-3-Phosphate-Lyase (EC 4.1.2.-, 4.1.2.13), encoded by air:NCTC12972_01081 or air:NCTC12972_01672.

D-Alanine metabolism
- L-Alanine <-> D-Alanine in the cytosol. ALAR (EC 5.1.1.1), encoded by air:NCTC12972_01395 or rrs:RoseRS_2559 or tmai:FVE67_08825.
- 2 D-Alanine + ATP -> ADP + Ala-Ala + Phosphate + H+ in the cytosol. ALAALAr (EC 6.3.2.4), encoded by air:NCTC12972_01910 or air:NCTC12972_01126.

Biosynthesis of unsaturated fatty acids
- 3-Oxostearoyl-CoA + NADPH + H+ <-> 3-Hydroxystearoyl-CoA + NADP in the cytosol. rxn07573 (EC 1.1.1.-), encoded by asla:NCTC11923_01676 or dwd:DSCW_59070 or ppy:PPE_04580.

molybdenum cofactor biosynthesis
- Molybdopterin + ATP <-> 5'-O-{[({[(5aR,8R,9aR)-2-amino-4-oxo-6-sulfanyl-7-sulfido-3,5,5a,8,9a,10-hexahydro-4H-pyrano[3,2-g]pteridin-8-yl]methoxy}phosphinato)oxy]phosphinato}adenosine + PPi in the cytosol. ATP:molybdopterin adenylyltransferase (EC 2.7.7.75), encoded by dti:Desti_3592.
- Molybdate + 5'-O-{[({[(5aR,8R,9aR)-2-amino-4-oxo-6-sulfanyl-7-sulfido-3,5,5a,8,9a,10-hexahydro-4H-pyrano[3,2-g]pteridin-8-yl]methoxy}phosphinato)oxy]phosphinato}adenosine + H+ <-> Mo-molybdopterin + H2O + AMP in the cytosol. Adenylyl-Molybdopterin:Molybdate Molybdate Transferase (Amp-Forming) (EC 2.10.1.1), encoded by air:NCTC12972_00256 or air:NCTC12972_02155 or aai:AARI_04680 or lxl:KDY119_02433 or iva:Isova_2221 or lxl:KDY119_03503.

Metabolism of xenobiotics by cytochrome P450
- Chloral hydrate + NADH + H+ <-> Trichloroethanol + H2O + NAD in the cytosol. Trichloroethanol:NAD+ oxidoreductase (EC 1.1.1.1), encoded by hya:HY04AAS1_1631.

Naphthalene degradation
- (2-Naphthyl)methanol + NAD <-> 2-Naphthaldehyde + NADH + H+ in the cytosol. Alcohol:Nad+ Oxidoreductase (EC 1.1.1.1), encoded by hya:HY04AAS1_1631.
- 1-Naphthalenemethanol + NAD <-> 1-Naphthaldehyde + NADH + H+ in the cytosol. 1-Hydroxymethylnaphthalene:Nad+ Oxidoreductase (EC 1.1.1.1), encoded by hya:HY04AAS1_1631.

Retinol metabolism
- Retinol + NAD <-> Retinal + NADH + H+ in the cytosol. Retinol Dehydrogenase (EC 1.1.1.1, 1.1.1.105), encoded by hya:HY04AAS1_1631.

Butirosin and neomycin biosynthesis
- FMN + NADPH + H+ <-> FMNH2 + NADP in the cytosol. FMN reductase (EC 1.5.1.-, 1.5.1.29, 1.5.1.38), encoded by air:NCTC12972_01683 or ava:Ava_2443.
- NAD + FMNH2 <-> NADH + FMN + H+ in the cytosol. FMNH2:NAD+ oxidoreductase (EC 1.5.1.-, 1.5.1.29, 1.5.1.39), encoded by lje:BUE77_07795.

N-Glycan biosynthesis
- GDP-mannose + H+ + Dolichyl phosphate <-> GDP + Dolichyl phosphate D-mannose in the cytosol. GDPmannose:dolichyl-phosphate O-beta-D-mannosyltransferase (EC 2.4.1.83), encoded by mich:FJK98_17870 or wwe:P147_WWE3C01G0083 or air:NCTC12972_00840 or hals:D7D81_14135 or mbak:MSBR3_0725 or rpa:RPA4057.

glycerol degradation V
- Glycerone + Phosphoenolpyruvate -> Glycerone-phosphate + Pyruvate in the cytosol. Phosphoenolpyruvate:glycerone phosphotransferase (EC 2.7.1.121), encoded by air:NCTC12972_00823 or thac:CSC3H3_24095 or mvd:AWU67_06300 or air:NCTC12972_00822 or mmed:Mame_02107 or air:NCTC12972_00821.

Aminoacyl-tRNA biosynthesis
- Glu-tRNA(Gln) + H2O + ATP + L-Glutamine <-> Gln-tRNA(Gln) + ADP + Phosphate + L-Glutamate + H+ in the cytosol. Glu-Trna(Gln):L-Glutamine Amido-Ligase(Adp-Forming) (EC 6.3.5.7), encoded by air:NCTC12972_00396 or air:NCTC12972_00395 or air:NCTC12972_00397.
- Asn-tRNA(Asn) + ADP + Phosphate + L-Glutamate + 2 H+ <-> Asp-tRNA(Asn) + H2O + ATP + L-Glutamine in the cytosol. Asp-tRNA(Asn):L-glutamine amido-ligase (ADP-forming) (EC 6.3.5.6), encoded by air:NCTC12972_00396 or air:NCTC12972_00395 or air:NCTC12972_00397.

Glycosphingolipid biosynthesis - ganglio series
- GM2 + H2O <-> N-Acetyl-beta-D-galactosamine + GM3 in the cytosol. N-Acetyl-D-galactosaminyl-(N-acetylneuraminyl)-D-galactosyl-D- glucosylceramide N-acetylhexosaminohydrolase (EC 3.2.1.52), encoded by air:NCTC12972_01836 or pac:PPA1820 or air:NCTC12972_01088 or air:NCTC12972_01684 or bpro:PMF13cell1_00180 or air:NCTC12972_01135 or air:NCTC12972_00595.

Caprolactam degradation
- 2-Oxepanone + H2O -> 6-Hydroxyhexanoate + H+ in the cytosol. epsilon-Caprolactone lactonohydrolase (EC 3.1.1.-, 3.1.1.17), encoded by mrh:MycrhN_5657 or lmoi:VV02_16325.

Steroid hormone biosynthesis
- Estrone 3-sulfate + H2O -> Estrone + Sulfate + H+ in the cytosol. Estrone 3-sulfate sulfohydrolase (EC 3.1.6.1, 3.1.6.2), encoded by vir:X953_15095.

Benzoate degradation
- 2-Hydroxycyclohexane-1-carboxyl-CoA + NAD -> 2-Oxocyclohexane-1-carbonyl-CoA + NADH + H+ in the cytosol. rxn03864 (EC 1.1.1.-), encoded by msp:Mspyr1_18950.
- 3-oxoadipate-enol-lactone + H2O <-> 3-Oxoadipate + H+ in the cytosol. 4-Carboxymethylbut-3-en-4-olide enol-lactonohydrolase (EC 3.1.1.24), encoded by lmoi:VV02_10865.

Biosynthesis of type II polyketide products
- Plicamycin -> 4'-keto-mithramycin + 2 H+ in the cytosol. R09354, encoded by ag:CAK50787.
- (S)-DNPA + 2 H+ <-> 5-Deoxodihydrokalafungin in the cytosol. rxn04527, encoded by air:NCTC12972_01723.

enterobacterial common antigen biosynthesis
- UDP-N-acetylglucosamine + Undecaprenylphosphate <-> Undecaprenyl diphospho N-acetyl-glucosamine + UMP in the cytosol. Udp-N-Acetyl-D-Glucosamine:Undecaprenyl-Phosphate N-Acetyl-D-Glucosamine Phosphotransferase (EC 2.7.8.33), encoded by sru:SRU_0621 or air:NCTC12972_01328 or now:GBF35_33210 or gme:Gmet_2161.

Styrene degradation
- Acrylamide + H2O -> Acrylate + NH3 in the cytosol. Acrylamidase (EC 3.5.1.4), encoded by lagg:B0E33_10030 or vei:Veis_0353.

superpathway of seleno-compound metabolism
- O-Acetyl-L-serine + Selenide <-> Selenocysteine + Acetate in the cytosol. O3-Acetyl-L-serine acetate-lyase (adding hydrogen sulfide) (EC 2.5.1.47), encoded by air:NCTC12972_01221.

C5-Branched dibasic acid metabolism
- Itaconate + ATP + CoA <-> Itaconyl-CoA + ADP + Phosphate in the cytosol. Itaconate--CoA ligase (ADP-forming) (EC 6.2.1.5), encoded by air:NCTC12972_00308 or air:NCTC12972_00307.

lactose degradation II
- 3-Ketolactose + H2O <-> 3-Keto-beta-D-galactose + beta-D-Glucose in the cytosol. 3-Ketolactose Hydrolase (EC 3.2.1.23), encoded by air:NCTC12972_01123 or hyz:AXW84_20265.

Puromycin biosynthesis
- N6,N6,O-Trimethylpuromycin-5'-phosphate + Acetyl-CoA -> N-Acetyl-N6,N6,O-tridemethylpuromycin-5'-phosphate + CoA + H+ in the cytosol. rxn03942 (EC 2.3.-.-), encoded by ag:AAA64928.

Butanoate metabolism
- 4-Oxobutanoate + NADPH + H+ <-> 4-Hydroxybutanoate + NADP in the cytosol. 4-hydroxybutanoate:NADP+ oxidoreductase (EC 1.1.1.-, 1.1.1.co, 1.2.1.16), encoded by actc:CHIBA101_0680.

Lipoic acid metabolism
- Apoprotein + Octanoyl-ACP <-> Protein N6-(octanoyl)lysine + H+ + ACP in the cytosol. octanoyl-[acp]:protein N6-octanoyltransferase (EC 2.3.1.181), encoded by air:NCTC12972_00732.

Fluorobenzoate degradation
- 5-Fluoromuconolactone + H2O <-> F- + 2 H+ + Maleylacetate in the cytosol. 5-fluoromuconolactone lactonohydrolase (EC 3.1.1.45), encoded by bop:AXW83_24190.
- 4-Fluoromuconolactone + H2O <-> 2 H+ + F- + Maleylacetate in the cytosol. 4-fluoromuconolactone lactonohydrolase (EC 3.1.1.45), encoded by bop:AXW83_24190.

Toluene degradation
- 2-Chloro-5-methyl-cis-dienelactone + H2O <-> 2-Chloro-5-methylmaleylacetate + H+ in the cytosol. Dienelactone Hydrolase (EC 3.1.1.45), encoded by bop:AXW83_24190.
- 3-Chloro-2-methylmaleylacetate + H+ -> 3-Chloro-2-methyldienelactone + H2O in the cytosol. Dienelactone Hydrolase (EC 3.1.1.45), encoded by bop:AXW83_24190.

staurosporine biosynthesis
- 3'-Demethylstaurosporine + S-Adenosyl-L-methionine <-> Staurosporine + S-Adenosyl-homocysteine + H+ in the cytosol. S-adenosyl-L-methionine:3'-demethylstaurosporine O-methyltransferase (EC 2.1.1.139), encoded by ag:BAC55218.

unsaturated, even numbered fatty acid beta-oxidation
- 3-Hydroxybutanoyl-CoA <-> H2O + Crotonyl-CoA in the cytosol. Atech2 (EC 4.2.1.119, 4.2.1.17, 4.2.1.55), encoded by dex:HWD60_13890.

superpathway of fatty acid biosynthesis II (plant)
- NAD + Palmitoyl-ACP -> NADH + H+ + (2E)-Hexadecenoyl-[acp] in the cytosol. Trans Hexadecenoyl-[Acp] Reductase (EC 1.3.1.9), no gene assigned.

iron reduction and absorption
- 2 Fe2+ [extracellular] -> 2 Fe2+ [cytosol]. RXN-9458.ce, no gene assigned.

thiazole component of thiamine diphosphate biosynthesis IV
- NAD + Glycine + H2S -> 2-carboxylate-4-methyl-5-beta-(ethyl adenosine 5-diphosphate) thiazole + 3 H2O + H+ + Nicotinamide in the cytosol. rxn45535_c (EC 2.4.2.59), no gene assigned.

superpathway of phospholipid biosynthesis I (bacteria)
- Glycerol-3-phosphate + strcoa -> CoA + 1-octadecanoyl-sn-glycerol 3-phosphate in the cytosol. Acyl-Coa:Sn-Glycerol-3-Phosphate 1-O-Acyltransferase (EC 2.3.1.15), no gene assigned.

L-proline biosynthesis II (from arginine)
- H2O + 2 H+ + Citrulline -> CO2 + NH3 + Ornithine in the cytosol. L-Citrulline N5-carbamoyldihydrolase (EC 3.5.1.20), no gene assigned.